Pyrimidine metabolism in Lactobacillus crispatus
Subsystem of Lactobacillus crispatus strain JCM 5810 (Tjmoutinho/Lactobacillus), a genome-scale metabolic model of Lactobacillus crispatus. It holds 36 reactions and 34 genes.
The model file names no subsystems; reactions are grouped by the subsystem or pathway that their identifiers have in BiGG, VMH, KEGG or MetaCyc, so a group may be only a fragment of its pathway.

reaction | equation | compartment | EC | gene rule | PMID
ATP:CMP phosphotransferase | ATP + CMP + H+ <-> ADP + CDP | cytosol | 2.7.4.14, 2.7.4.25 | 47770__SBML_DOT%SBML_DOT__peg_._930 | -
2'-Deoxycytidine diphosphate:oxidized-thioredoxin 2'-oxidoreductase | CDP + trdrd -> H2O + dCDP + trdox | cytosol | 1.17.4.1 | 47770__SBML_DOT%SBML_DOT__peg_._1899 and 47770__SBML_DOT%SBML_DOT__peg_._1900 | -
ATP:dCMP phosphotransferase | ATP + H+ + dCMP <-> ADP + dCDP | cytosol | 2.7.4.14, 2.7.4.25 | 47770__SBML_DOT%SBML_DOT__peg_._930 | -
NADPH:oxidized-thioredoxin oxidoreductase | NADPH + H+ + trdox <-> NADP + trdrd | cytosol | 1.6.4.5, 1.8.1.9 | 47770__SBML_DOT%SBML_DOT__peg_._359 or 47770__SBML_DOT%SBML_DOT__peg_._586 | -
2'-Deoxyuridine 5'-triphosphate:oxydized-thioredoxin 2'-oxidoreductase | CTP + trdrd -> H2O + dCTP + trdox | cytosol | 1.17.4.2 | 47770__SBML_DOT%SBML_DOT__peg_._81 | -
2'-Deoxyuridine 5'-triphosphate:oxydized-thioredoxin 2'-oxidoreductase | UTP + trdrd -> H2O + dUTP + trdox | cytosol | 1.17.4.2 | 47770__SBML_DOT%SBML_DOT__peg_._81 | -
dUTP nucleotidohydrolase | H2O + dUTP -> PPi + 2 H+ + dUMP | cytosol | 3.6.1.19, 3.6.1.23 | 47770__SBML_DOT%SBML_DOT__peg_._262 | -
ATP:deoxyuridine 5'-phosphotransferase | ATP + Deoxyuridine <-> ADP + H+ + dUMP | cytosol | 2.7.1.21 | 47770__SBML_DOT%SBML_DOT__peg_._657 | -
ATP:dUMP phosphotransferase | ATP + H+ + dUMP <-> ADP + dUDP | cytosol | 2.7.4.4, 2.7.4.9 | 47770__SBML_DOT%SBML_DOT__peg_._1257 | -
5,10-Methylenetetrahydrofolate:dUMP C-methyltransferase | 5-10-Methylenetetrahydrofolate + dUMP -> dTMP + Dihydrofolate | cytosol | 2.1.1.45 | 47770__SBML_DOT%SBML_DOT__peg_._867 | -
ATP:thymidine 5'-phosphotransferase | ATP + Thymidine <-> ADP + H+ + dTMP | cytosol | 2.7.1.21 | 47770__SBML_DOT%SBML_DOT__peg_._657 | -
ATP:dTMP phosphotransferase | ATP + H+ + dTMP <-> ADP + dTDP | cytosol | 2.7.4.12, 2.7.4.13, 2.7.4.9 | 47770__SBML_DOT%SBML_DOT__peg_._296 | -
2'-Deoxyuridine 5'-diphosphate:oxidized-thioredoxin 2'-oxidoreductase | UDP + trdrd -> H2O + dUDP + trdox | cytosol | 1.17.4.1 | 47770__SBML_DOT%SBML_DOT__peg_._1899 and 47770__SBML_DOT%SBML_DOT__peg_._1900 | -
dCMP aminohydrolase | H2O + H+ + dCMP -> NH3 + dUMP | cytosol | 3.5.4.12 | 47770__SBML_DOT%SBML_DOT__peg_._136 | -
Orotidine-5'-phosphate:diphosphate phospho-alpha-D-ribosyl-transferase | PRPP + Orotate -> PPi + H+ + Orotidylic acid | cytosol | 2.4.2.10 | 47770__SBML_DOT%SBML_DOT__peg_._1300 | -
orotidine-5'-phosphate carboxy-lyase (UMP-forming) | H+ + Orotidylic acid -> CO2 + UMP | cytosol | 4.1.1.23 | 47770__SBML_DOT%SBML_DOT__peg_._1299 | -
GTP:uridine 5'-phosphotransferase | GTP + Uridine <-> GDP + H+ + UMP | cytosol | 2.7.1.48 | 47770__SBML_DOT%SBML_DOT__peg_._489 | -
ATP:UMP phosphotransferase | ATP + H+ + UMP <-> ADP + UDP | cytosol | 2.7.4.14, 2.7.4.22, 2.7.4.4 | 47770__SBML_DOT%SBML_DOT__peg_._235 or 47770__SBML_DOT%SBML_DOT__peg_._1257 | -
ATP:uridine 5'-phosphotransferase | ATP + Uridine <-> ADP + H+ + UMP | cytosol | 2.7.1.48 | 47770__SBML_DOT%SBML_DOT__peg_._489 | -
ITP:uridine 5'-phosphotransferase | ITP + Uridine <-> H+ + IDP + UMP | cytosol | 2.7.1.48 | 47770__SBML_DOT%SBML_DOT__peg_._489 | -
ITP:cytidine 5'-phosphotransferase | ITP + Cytidine <-> CMP + H+ + IDP | cytosol | 2.7.1.48 | 47770__SBML_DOT%SBML_DOT__peg_._930 | -
(S)-Dihydroorotate amidohydrolase | H2O + S-Dihydroorotate <-> H+ + N-Carbamoyl-L-aspartate | cytosol | 3.5.2.3 | 47770__SBML_DOT%SBML_DOT__peg_._1295 | -
GTP:cytidine 5'-phosphotransferase | GTP + Cytidine <-> GDP + CMP + H+ | cytosol | 2.7.1.-, 2.7.1.48 | 47770__SBML_DOT%SBML_DOT__peg_._489 | -
2',3'-Cyclic CMP 3'-nucleotidohydrolase | H2O + 2',3'-Cyclic CMP -> H+ + 3'-CMP | cytosol | 3.1.4.16 | 47770__SBML_DOT%SBML_DOT__peg_._917 | -
2',3'-Cyclic UMP 3'-nucleotidohydrolase | H2O + 2',3'-Cyclic UMP -> H+ + 3'-UMP | cytosol | 3.1.4.16 | 47770__SBML_DOT%SBML_DOT__peg_._917 | -
UTP:L-glutamine amido-ligase (ADP-forming) | H2O + ATP + L-Glutamine + UTP -> ADP + Phosphate + L-Glutamate + CTP + 2 H+ | cytosol | 6.3.4.2 | 47770__SBML_DOT%SBML_DOT__peg_._154 | -
UTP:ammonia ligase(ADP-forming) | ATP + NH3 + UTP <-> ADP + Phosphate + CTP + 2 H+ | cytosol | 6.3.4.2 | 47770__SBML_DOT%SBML_DOT__peg_._154 | -
hydrogen-carbonate:L-glutamine amido-ligase (ADP-forming, carbamate-phosphorylating) | H2O + 2 ATP + L-Glutamine + H2CO3 -> 2 ADP + Phosphate + L-Glutamate + 2 H+ + Carbamoylphosphate | cytosol | 6.3.5.5 | (47770__SBML_DOT%SBML_DOT__peg_._1043 or 47770__SBML_DOT%SBML_DOT__peg_._1294) and (47770__SBML_DOT%SBML_DOT__peg_._1044 or 47770__SBML_DOT%SBML_DOT__peg_._1293) | -
Carbamoyl-phosphate:L-aspartate carbamoyltransferase | L-Aspartate + Carbamoylphosphate -> Phosphate + H+ + N-Carbamoyl-L-aspartate | cytosol | 2.1.3.2 | 47770__SBML_DOT%SBML_DOT__peg_._1296 | -
ATP:cytidine 5'-phosphotransferase | ATP + Cytidine <-> ADP + CMP + H+ | cytosol | 2.7.1.-, 2.7.1.213, 2.7.1.48 | 47770__SBML_DOT%SBML_DOT__peg_._489 | -
UTP:cytidine 5'-phosphotransferase | UTP + Cytidine <-> UDP + CMP + H+ | cytosol | 2.7.1.48 | 47770__SBML_DOT%SBML_DOT__peg_._489 | -
Deoxycytidine aminohydrolase | H2O + H+ + Deoxycytidine -> NH3 + Deoxyuridine | cytosol | 3.5.4.14, 3.5.4.5 | 47770__SBML_DOT%SBML_DOT__peg_._1264 | -
Cytidine aminohydrolase | H2O + H+ + Cytidine -> NH3 + Uridine | cytosol | 3.5.4.5 | 47770__SBML_DOT%SBML_DOT__peg_._1264 | -
Uridine:phosphate alpha-D-ribosyltransferase | Phosphate + Uridine <-> Uracil + Ribose 1-phosphate | cytosol | 2.4.2.2, 2.4.2.3 | 47770__SBML_DOT%SBML_DOT__peg_._953 or 47770__SBML_DOT%SBML_DOT__peg_._954 | -
uracil hydro-lyase (adding D-ribose 5-phosphate;pseudouridine-5'-phosphate-forming) | Uracil + ribose-5-phosphate -> H2O + Pseudouridine 5'-phosphate | cytosol | 3.2.-.-, 4.2.1.70 | (47770__SBML_DOT%SBML_DOT__peg_._683 or 47770__SBML_DOT%SBML_DOT__peg_._697) and 47770__SBML_DOT%SBML_DOT__peg_._1042 and 47770__SBML_DOT%SBML_DOT__peg_._927 | -
UMP:diphosphate phospho-alpha-D-ribosyltransferase | Uracil + PRPP -> PPi + H+ + UMP | cytosol | 2.4.2.9 | (47770__SBML_DOT%SBML_DOT__peg_._1297 or 47770__SBML_DOT%SBML_DOT__peg_._471) and 47770__SBML_DOT%SBML_DOT__peg_._661 | -